Path2Models BMID000000140265: Lipopolysaccharide biosynthesis
Organism: Leuconostoc gasicomitatum (strain DSM 15947 / CECT 5767 / JCM 12535 / LMG 18811 / TB1-10)
1 reaction and 2 genes.
The model assigns no subsystems; reactions are grouped by the KEGG pathway of their KEGG reaction, so a group may be only a fragment of its pathway. Arrows are two-way because the pipeline did not curate directions.

reaction | equation | compartment | EC | gene rule | PMID
phosphoenolpyruvate:D-arabinose-5-phosphate C-(1-carboxyvinyl)transferase (phosphate-hydrolysing, 2-carboxy-2-oxoethyl-forming) | D-arabinose 5-phosphate + H2O + phosphoenolpyruvate <-> 8-phosphonato-3-deoxy-D-manno-oct-2-ulosonate(3-) + phosphate | intracellular | 2.5.1.55, 4.1.2.16 | kdsA or MetaCyc_GHH1_1406_MONOMER | -

Genes: kdsA, MetaCyc_GHH1_1406_MONOMER